Pentose and glucuronate interconversions in an organism or community that the file does not name
Subsystem of Pseudomonas_E_iridis_S13_bc10_testmultiplegenomes (TheMEMOLab/SalmonMicrobialGenomeAtlas_SMGA), a genome-scale metabolic model of an organism or community that the file does not name. It holds 5 reactions and 8 genes.
The model file names no subsystems; reactions are grouped by the subsystem or pathway that their identifiers have in BiGG, VMH, KEGG or MetaCyc, so a group may be only a fragment of its pathway.

1. 2 5 dioxopentanoate NADP plus 5 oxidoreductase (R_rxn00196), EC 1.2.1.26, 1.2.1.3
   H2O + Nicotinamide adenine dinucleotide phosphate + 2 5 Dioxopentanoate → 2 H+ + Nicotinamide adenine dinucleotide phosphate - reduced + 2-Oxoglutarate  (cytosol)
   Genes: Pseudomonas_E_iridis_S13_bc10__testmultiplegenomes.RAST.CDS.3628 or Pseudomonas_E_iridis_S13_bc10__testmultiplegenomes.RAST.CDS.1147

2. UTP alpha D glucose 1 phosphate uridylyltransferase (R_rxn00213), EC 2.7.7.9
   UTP + D-Glucose 1-phosphate → Diphosphate + UDPglucose  (cytosol)
   Genes: Pseudomonas_E_iridis_S13_bc10__testmultiplegenomes.RAST.CDS.663 or Pseudomonas_E_iridis_S13_bc10__testmultiplegenomes.RAST.CDS.1429

3. UDP glucose NAD plus 6 oxidoreductase (R_rxn00211), EC 1.1.1.22
   H2O + 2 Nicotinamide adenine dinucleotide + UDPglucose ⇌ 3 H+ + 2 Nicotinamide adenine dinucleotide - reduced + UDP-D-glucuronate  (cytosol)
   Genes: Pseudomonas_E_iridis_S13_bc10__testmultiplegenomes.RAST.CDS.2216 or Pseudomonas_E_iridis_S13_bc10__testmultiplegenomes.RAST.CDS.1568

4. D xylose aldose ketose isomerase (R_rxn01044), EC 5.3.1.5
   D-Xylose ⇌ D-Xylulose  (cytosol)
   Genes: Pseudomonas_E_iridis_S13_bc10__testmultiplegenomes.RAST.CDS.1656

5. ATP D xylulose 5 phosphotransferase (R_rxn01199), EC 2.7.1.17
   ATP + D-Xylulose → H+ + ADP + D-Xylulose 5-phosphate  (cytosol)
   Genes: Pseudomonas_E_iridis_S13_bc10__testmultiplegenomes.RAST.CDS.1489

Genes: Pseudomonas_E_iridis_S13_bc10__testmultiplegenomes.RAST.CDS.3628, Pseudomonas_E_iridis_S13_bc10__testmultiplegenomes.RAST.CDS.1147, Pseudomonas_E_iridis_S13_bc10__testmultiplegenomes.RAST.CDS.2216, Pseudomonas_E_iridis_S13_bc10__testmultiplegenomes.RAST.CDS.1568, Pseudomonas_E_iridis_S13_bc10__testmultiplegenomes.RAST.CDS.663, Pseudomonas_E_iridis_S13_bc10__testmultiplegenomes.RAST.CDS.1429, Pseudomonas_E_iridis_S13_bc10__testmultiplegenomes.RAST.CDS.1656, Pseudomonas_E_iridis_S13_bc10__testmultiplegenomes.RAST.CDS.1489